Organism: Pseudomonas aeruginosa (strain UCBPP-PA14)
Category: Metabolite Pathway / Metabolic
Propagated by homology from SMP0631089

Description
Phospholipids are membrane components in E. coli. The major phospholipids of E. coli are phosphatidylethanolamine, phosphatidylglycerol, and cardiolipin. All phospholipids contain sn-glycerol-3-phosphate esterified with fatty acids at the sn-1 and sn-2 positions. The reaction starts from a glycerone phosphate (dihydroxyacetone phosphate) produced in glycolysis. The glycerone phosphate is transformed into an sn-glycerol 3-phosphate (glycerol 3 phosphate) by NADPH-driven glycerol-3-phosphate dehydrogenase. sn-Glycerol 3-phosphate is transformed to a 1-acyl-sn-glycerol 3-phosphate (lysophosphatidic acid). This can be achieved by an sn-glycerol-3-phosphate acyltransferase that interacts either with a long-chain acyl-CoA or with an acyl-[acp]. The 1-acyl-sn-glycerol 3-phosphate is transformed into a 1,2-diacyl-sn-glycerol 3-phosphate (phosphatidic acid) through a 1-acylglycerol-3-phosphate O-acyltransferase. This compound is then converted into a CPD-diacylglycerol through a CTP phosphatidate cytididyltransferase. CPD-diacylglycerol can be transformed either into an L-1-phosphatidylserine or an L-1-phosphatidylglycerol-phosphate through a phosphatidylserine synthase or a phosphatidylglycerophosphate synthase, respectively. The L-1-phosphatidylserine transforms into L-1-phosphatidylethanolamine through a phosphatidylserine decarboxylase. On the other hand, L-1-phosphatidylglycerol-phosphate gets transformed into an L-1-phosphatidyl-glycerol through a phosphatidylglycerophosphatase. These 2 products combine to produce a cardiolipin and an ethanolamine. The L-1 phosphatidyl-glycerol can also interact with cardiolipin synthase resulting in a glycerol and a cardiolipin.

Pathway: Cardiolipin Biosynthesis CL(19:iso/18:1(9Z)/19:iso/18:1(9Z)) (SMP0674577)